Peptidoglycan biosynthesis in Enterococcus sp. FDAARGOS_553
Subsystem of 2420313.3 (emmamglass/PATHGENN), a genome-scale metabolic model of Enterococcus sp. FDAARGOS_553. It holds 9 reactions and 10 genes.
The model file names no subsystems; reactions are grouped by the subsystem or pathway that their identifiers have in BiGG, VMH, KEGG or MetaCyc, so a group may be only a fragment of its pathway.
Gene identifiers with a prefix, such as ecas:ECBG_02261, appear to be sequence matches in KEGG and can belong to other species.

reaction | equation | compartment | EC | gene rule | PMID
Undecaprenyl-diphosphate phosphohydrolase | Bactoprenyl diphosphate + H2O → Phosphate + Undecaprenylphosphate + 2 H+ | cytosol | 3.6.1.27 | ecas:ECBG_02261 or edu:LIU_02555 or plut:EI981_11930 or ega:AL523_12355 | -
Udpmurac(Oyl-L-Ala-D-Gamma-Glu-L-Lys-D-Ala-D-Ala):Undecaprenyl-Phosphate Phospho-N-Acetylmuramoyl-Pentapeptide-Transferase | UDPMurAc(oyl-L-Ala-D-gamma-Glu-L-Lys-D-Ala-D-Ala) + Undecaprenylphosphate ⇌ MurAc(oyl-L-Ala-D-gamma-Glu-L-Lys-D-Ala-D-Ala)-diphospho- undecaprenol + UMP | cytosol | 2.7.8.13 | ecas:ECBG_02831 | -
Udp-N-Acetylmuramoyl-L-Alanyl-Gamma-D-Glutamyl-Meso-2,6-Diaminopimeloyl-D-Alanyl-D-Alanine:Undecaprenyl-Phosphate Phospho-N-Acetylmuramoyl-Pentapeptide-Transferase | UDP-N-acetylmuramoyl-L-alanyl-D-glutamyl-6-carboxy-L-lysyl-D-alanyl- D-alanine + Undecaprenylphosphate ⇌ Undecaprenyl-diphospho-N-acetylmuramoyl-L-alanyl-D-glutamyl-meso-2-6-diaminopimeloyl-D-alanyl-D-alanine + UMP | cytosol | 2.7.8.13 | ecas:ECBG_02831 | -
Udp-N-Acetyl-D-Glucosamine:Undecaprenyl-Diphospho-N-Acetylmuramoyl-L-Alanyl-Gamma-D-Glutamyl-Meso-2,6-Diaminopimeloyl-D-Alanyl-D-Alanine 4-Beta-N-Acetylglucosaminlytransferase | Undecaprenyl-diphospho-N-acetylmuramoyl-L-alanyl-D-glutamyl-meso-2-6-diaminopimeloyl-D-alanyl-D-alanine + UDP-N-acetylglucosamine ⇌ Undecaprenyl-diphospho-N-acetylmuramoyl--N-acetylglucosamine-L-ala-D-glu-meso-2-6-diaminopimeloyl-D-ala-D-ala + UDP | cytosol | 2.4.1.227 | ecas:ECBG_02833 | -
Udp-N-Acetyl-D-Glucosamine:N-Acetyl-Alpha-D-Muramyl(Oyl-L-Ala-Gamma-D-Glu-L-Lys-D-Ala-D-Ala)-Diphosphoundecaprenol 4-Beta-N-Acetylglucosaminlytransferase | UDP-N-acetylglucosamine + MurAc(oyl-L-Ala-D-gamma-Glu-L-Lys-D-Ala-D-Ala)-diphospho- undecaprenol ⇌ Undecaprenyl-diphospho-N-acetylmuramoyl-(N-acetylglucosamine)-L-alanyl-gamma-D-glutamyl-L-lysyl-D-alanyl-D-alanine + UDP | cytosol | 2.4.1.227 | ecas:ECBG_02833 | -
Udp-N-Acetylmuramoyl-L-Alanyl-D-Glutamate:L-Lysine Gamma-Ligase (Adp-Forming) | ATP + L-Lysine + UDP-N-acetylmuramoyl-L-alanyl-D-glutamate → UDP-N-acetylmuramoyl-L-alanyl-D-glutamyl-L-lysine + ADP + Phosphate + H+ | cytosol | 6.3.2.7 | ecas:ECBG_02266 | -
Udp-N-Acetylmuramoyl-L-Alanyl-D-Glutamyl-L-Lysine:Alanyl-D-Alanine Ligase (Adp-Forming) | UDP-N-acetylmuramoyl-L-alanyl-D-glutamyl-L-lysine + ATP + Ala-Ala ⇌ UDP-N-acetylmuramoyl-L-alanyl-D-glutamyl-L-lysyl-D-alanyl-D-alanine + ADP + Phosphate + H+ | cytosol | 6.3.2.10 | slac:SKTS_14590 or ega:AL523_02640 or hmo:HM1_1592 | -
UDP-N-acetylmuramoyl-L-alanyl-D-glutamate:L-lysine ligase | ATP + L-Lysine + UDP-N-acetylmuramoyl-L-alanyl-D-glutamate → UDP-N-acetylmuramoyl-L-alanyl-gamma-D-glutamyl-L-lysine + ADP + Phosphate + H+ | cytosol | 6.3.2.7 | - | -
UDP-N-acetylmuramoyl-L-alanyl-D-glutamyl-L-lysine:alanyl-D-alanine | ATP + Ala-Ala + UDP-N-acetylmuramoyl-L-alanyl-gamma-D-glutamyl-L-lysine → UDPMurAc(oyl-L-Ala-D-gamma-Glu-L-Lys-D-Ala-D-Ala) + ADP + Phosphate + H+ | cytosol | 6.3.2.10 | - | -

Genes: ecas:ECBG_02261, edu:LIU_02555, plut:EI981_11930, ega:AL523_12355, ecas:ECBG_02831, slac:SKTS_14590, ega:AL523_02640, hmo:HM1_1592, ecas:ECBG_02833, ecas:ECBG_02266